# Biosynthesis of nucleotide sugars - Brevundimonas staleyi
KEGG pathway bsta01250
Organism: Brevundimonas staleyi (Prokaryotes > Bacteria > Alphaproteobacteria > Brevundimonas)
Derived from the reference map by orthology, which does not show that the pathway is active here.
Class: Pathway map

UDP-MurNAc biosynthesis, Fru-6P => UDP-MurNAc (module M00995, complete in this genome)
1. D-Fructose 6-phosphate => D-Glucosamine 6-phosphate. L-Glutamine + D-Fructose 6-phosphate <=> L-Glutamate + D-Glucosamine 6-phosphate (R00768, EC 2.6.1.16). Catalysed by glutamine---fructose-6-phosphate transaminase (isomerizing): glmS (ACETK8_01890).
2. D-Glucosamine 6-phosphate => alpha-D-Glucosamine 1-phosphate. alpha-D-Glucosamine 1-phosphate <=> D-Glucosamine 6-phosphate (R02060, EC 5.4.2.10). Catalysed by phosphoglucosamine mutase: glmM (ACETK8_01885).
3. alpha-D-Glucosamine 1-phosphate => N-Acetyl-alpha-D-glucosamine 1-phosphate. Acetyl-CoA + alpha-D-Glucosamine 1-phosphate <=> CoA + N-Acetyl-alpha-D-glucosamine 1-phosphate (R05332, EC 2.3.1.157). Catalysed by bifunctional UDP-N-acetylglucosamine pyrophosphorylase / glucosamine-1-phosphate N-acetyltransferase: glmU (ACETK8_12585).
4. N-Acetyl-alpha-D-glucosamine 1-phosphate => UDP-N-acetyl-alpha-D-glucosamine. UTP + N-Acetyl-alpha-D-glucosamine 1-phosphate <=> Diphosphate + UDP-N-acetyl-alpha-D-glucosamine (R00416, EC 2.7.7.23). Catalysed by bifunctional UDP-N-acetylglucosamine pyrophosphorylase / glucosamine-1-phosphate N-acetyltransferase: glmU.
5. UDP-N-acetyl-alpha-D-glucosamine => UDP-N-acetyl-3-(1-carboxyvinyl)-D-glucosamine. Phosphoenolpyruvate + UDP-N-acetyl-alpha-D-glucosamine <=> UDP-N-acetyl-3-(1-carboxyvinyl)-D-glucosamine + Orthophosphate (R00660, EC 2.5.1.7). Catalysed by UDP-N-acetylglucosamine 1-carboxyvinyltransferase: murA (ACETK8_08385).
6. UDP-N-acetyl-3-(1-carboxyvinyl)-D-glucosamine => UDP-N-acetylmuramate. UDP-N-acetylmuramate + NAD+ <=> UDP-N-acetyl-3-(1-carboxyvinyl)-D-glucosamine + NADH + H+ (R03191, EC 1.3.1.98). Catalysed by UDP-N-acetylmuramate dehydrogenase: murB (ACETK8_16500). Alternatively: UDP-N-acetylmuramate + NADP+ <=> UDP-N-acetyl-3-(1-carboxyvinyl)-D-glucosamine + NADPH + H+ (R03192, EC 1.3.1.98). Catalysed by UDP-N-acetylmuramate dehydrogenase: murB.

dTDP-L-Rha biosynthesis, Glc-1P => dTDP-L-Rha (module M00793, complete in this genome)
1. D-Glucose 1-phosphate => dTDP-glucose. dTTP + D-Glucose 1-phosphate <=> Diphosphate + dTDP-glucose (R02328, EC 2.7.7.24). Catalysed by glucose-1-phosphate thymidylyltransferase: rfbA (ACETK8_14955).
2. dTDP-glucose => dTDP-4-oxo-6-deoxy-D-glucose. dTDP-glucose <=> dTDP-4-oxo-6-deoxy-D-glucose + H2O (R06513, EC 4.2.1.46). Catalysed by dTDP-glucose 4,6-dehydratase: rfbB (ACETK8_14965).
3. dTDP-4-oxo-6-deoxy-D-glucose <=> dTDP-4-dehydro-beta-L-rhamnose (R06514, EC 5.1.3.13). Catalysed by dTDP-4-dehydrorhamnose 3,5-epimerase: rfbC (ACETK8_14970).
4. dTDP-4-dehydro-beta-L-rhamnose => dTDP-L-rhamnose. dTDP-L-rhamnose + NADP+ <=> dTDP-4-dehydro-beta-L-rhamnose + NADPH + H+ (R02777, EC 1.1.1.133). Catalysed by dTDP-4-dehydrorhamnose reductase: rfbD (ACETK8_14960).

UDP-Glc biosynthesis, Glc => UDP-Glc (module M00549, complete in this genome)
1. alpha-D-Glucose => alpha-D-Glucose 6-phosphate. ATP + alpha-D-Glucose <=> ADP + alpha-D-Glucose 6-phosphate (R01786, EC 2.7.1.2). Catalysed by glucokinase: glk (ACETK8_05175).
2. alpha-D-Glucose 6-phosphate => D-Glucose 1-phosphate. D-Glucose 1-phosphate <=> alpha-D-Glucose 6-phosphate (R00959, EC 5.4.2.2). Catalysed by phosphoglucomutase: ACETK8_14440; phosphomannomutase / phosphoglucomutase: ACETK8_01860.
3. D-Glucose 1-phosphate => UDP-glucose. UTP + D-Glucose 1-phosphate <=> Diphosphate + UDP-glucose (R00289, EC 2.7.7.9). Catalysed by UTP--glucose-1-phosphate uridylyltransferase: ACETK8_01895.

GDP-L-Fuc biosynthesis, GDP-Man => GDP-L-Fuc (module M01016, complete in this genome)
1. GDP-mannose => GDP-4-dehydro-6-deoxy-D-mannose. GDP-mannose <=> GDP-4-dehydro-6-deoxy-D-mannose + H2O (R00888, EC 4.2.1.47). Catalysed by GDPmannose 4,6-dehydratase: gmd (ACETK8_04020).
2. GDP-4-dehydro-6-deoxy-D-mannose => GDP-L-fucose. GDP-L-fucose + NADP+ <=> GDP-4-dehydro-6-deoxy-D-mannose + NADPH + H+ (R05692, EC 1.1.1.271). Catalysed by GDP-L-fucose synthase: ACETK8_04015.

UDP-GlcA/GalA biosynthesis, UDP-Glc => UDP-GlcA => UDP-GalA (module M00999, complete in this genome)
1. UDP-glucose => UDP-glucuronate. UDP-glucose + H2O + 2 NAD+ <=> UDP-glucuronate + 2 NADH + 2 H+ (R00286, EC 1.1.1.22). Catalysed by UDPglucose 6-dehydrogenase: ACETK8_17755.
2. UDP-glucuronate <=> UDP-D-galacturonate (R01385, EC 5.1.3.6). Catalysed by UDP-glucuronate 4-epimerase: ACETK8_17750.

ADP-LDmanHep biosynthesis, sedoheptulose-7P => ADP-LDmanHep (module M00064, partly present)
1. Sedoheptulose 7-phosphate => D-glycero-beta-D-manno-Heptose 7-phosphate. Reaction R05645. No gene is listed for this step.
2. D-glycero-beta-D-manno-Heptose 7-phosphate => D-glycero-beta-D-manno-Heptose 1,7-bisphosphate. ATP + D-glycero-beta-D-manno-Heptose 7-phosphate <=> ADP + D-glycero-beta-D-manno-Heptose 1,7-bisphosphate (R05646, EC 2.7.1.167). Catalysed by D-beta-D-heptose 7-phosphate kinase / D-beta-D-heptose 1-phosphate adenosyltransferase: rfaE2 (ACETK8_11195).
3. D-glycero-beta-D-manno-Heptose 1,7-bisphosphate => D-glycero-beta-D-manno-Heptose 1-phosphate. D-glycero-beta-D-manno-Heptose 1,7-bisphosphate + H2O <=> D-glycero-beta-D-manno-Heptose 1-phosphate + Orthophosphate (R05647, EC 3.1.3.82). Catalysed by D-glycero-D-manno-heptose 1,7-bisphosphate phosphatase: ACETK8_02665.
4. D-glycero-beta-D-manno-Heptose 1-phosphate => ADP-D-glycero-beta-D-manno-heptose. ATP + D-glycero-beta-D-manno-Heptose 1-phosphate <=> Diphosphate + ADP-D-glycero-beta-D-manno-heptose (R05644, EC 2.7.7.70). Catalysed by D-beta-D-heptose 7-phosphate kinase / D-beta-D-heptose 1-phosphate adenosyltransferase: rfaE2.
5. ADP-D-glycero-beta-D-manno-heptose <=> ADP-L-glycero-beta-D-manno-heptose (R05176, EC 5.1.3.20). Catalysed by ADP-L-glycero-D-manno-heptose 6-epimerase: rfaD (ACETK8_11200).

CMP-KDO biosynthesis, ribulose-5P => CMP-KDO (module M00063, partly present)
1. D-Ribulose 5-phosphate => D-Arabinose 5-phosphate. D-Arabinose 5-phosphate <=> D-Ribulose 5-phosphate (R01530, EC 5.3.1.13). Catalysed by arabinose-5-phosphate isomerase: ACETK8_04135.
2. D-Arabinose 5-phosphate => 3-Deoxy-D-manno-octulosonate 8-phosphate. 3-Deoxy-D-manno-octulosonate 8-phosphate + Orthophosphate <=> Phosphoenolpyruvate + D-Arabinose 5-phosphate + H2O (R03254, EC 2.5.1.55). Catalysed by 2-dehydro-3-deoxyphosphooctonate aldolase (KDO 8-P synthase): kdsA (ACETK8_11190).
3. 3-Deoxy-D-manno-octulosonate 8-phosphate => 3-Deoxy-D-manno-octulosonate. Reaction R03350. No gene is listed for this step.
4. 3-Deoxy-D-manno-octulosonate => CMP-3-deoxy-D-manno-octulosonate. CTP + 3-Deoxy-D-manno-octulosonate <=> Diphosphate + CMP-3-deoxy-D-manno-octulosonate (R03351, EC 2.7.7.38). Catalysed by 3-deoxy-manno-octulosonate cytidylyltransferase (CMP-KDO synthetase): ACETK8_03595.

UDP-MurNAc biosynthesis, anhMurNAc => UDP-MurNAc (module M00996, partly present)
1. 1,6-Anhydro-N-acetyl-beta-muramate => N-Acetylmuramic acid 6-phosphate. Reaction R12755. No gene is listed for this step.
2. N-Acetylmuramic acid 6-phosphate => N-Acetylmuramate. Reaction R11785. No gene is listed for this step.
3. N-Acetylmuramate => N-Acetylmuramic acid alpha-1-phosphate. N-Acetylmuramate + ATP <=> N-Acetylmuramic acid alpha-1-phosphate + ADP (R11024, EC 2.7.1.221). Catalysed by N-acetylmuramate 1-kinase: amgK (ACETK8_18850).
4. N-Acetylmuramic acid alpha-1-phosphate => UDP-N-acetylmuramate. N-Acetylmuramic acid alpha-1-phosphate + UTP <=> UDP-N-acetylmuramate + Diphosphate (R11025, EC 2.7.7.99). Catalysed by N-acetyl-alpha-D-muramate 1-phosphate uridylyltransferase: murU (ACETK8_18845).

Further reactions
  UDP-2-acetamido-2-deoxy-alpha-D-ribo-hex-3-uluronate => UDP-2-acetamido-3-amino-2,3-dideoxy-alpha-D-glucuronate. UDP-2-acetamido-2-deoxy-alpha-D-ribo-hex-3-uluronate + L-Glutamate <=> UDP-2-acetamido-3-amino-2,3-dideoxy-alpha-D-glucuronate + 2-Oxoglutarate (R10141, EC 2.6.1.98). Catalysed by UDP-2-acetamido-2-deoxy-ribo-hexuluronate aminotransferase: ACETK8_02670.
  D-Mannose 6-phosphate <=> D-Mannose 1-phosphate (R01818, EC 5.4.2.8). Catalysed by phosphomannomutase / phosphoglucomutase: ACETK8_01860.
  D-glycero-alpha-D-manno-Heptose 1,7-bisphosphate => D-glycero-alpha-D-manno-Heptose 1-phosphate. D-glycero-alpha-D-manno-Heptose 1,7-bisphosphate + H2O <=> D-glycero-alpha-D-manno-Heptose 1-phosphate + Orthophosphate (R09771, EC 3.1.3.83). Catalysed by D-glycero-D-manno-heptose 1,7-bisphosphate phosphatase: ACETK8_02665.
  2,4-Diacetamido-2,4,6-trideoxy-D-mannopyranose => N,N'-Diacetyllegionaminate. 2,4-Diacetamido-2,4,6-trideoxy-D-mannopyranose + Phosphoenolpyruvate + H2O <=> N,N'-Diacetyllegionaminate + Orthophosphate (R10304, EC 2.5.1.101). Catalysed by N,N'-diacetyllegionaminate synthase: neuB (ACETK8_01295).
  GDP-4-amino-4,6-dideoxy-alpha-D-mannose => GDP-4-acetamido-4,6-dideoxy-alpha-D-mannose. Acetyl-CoA + GDP-4-amino-4,6-dideoxy-alpha-D-mannose <=> CoA + GDP-4-acetamido-4,6-dideoxy-alpha-D-mannose (R10514, EC 2.3.1.227). Catalysed by GDP-perosamine N-acetyltransferase: ACETK8_01300.
  UDP-glucose <=> UDP-alpha-D-galactose (R00291, EC 5.1.3.2). Catalysed by UDP-glucose 4-epimerase: galE (ACETK8_03960).
  alpha-D-Glucose 6-phosphate <=> D-Fructose 6-phosphate (R13199, EC 5.3.1.9). Catalysed by glucose-6-phosphate isomerase: pgi (ACETK8_01770).
  UDP-glucose => UDP-6-sulfoquinovose. UDP-glucose + Sulfite <=> UDP-6-sulfoquinovose + H2O (R05775, EC 3.13.1.1). Catalysed by UDP-sulfoquinovose synthase: ACETK8_01900.
  N-Acetyl-D-glucosamine => N-Acetyl-alpha-D-glucosamine 1-phosphate. N-Acetyl-D-glucosamine + ATP <=> N-Acetyl-alpha-D-glucosamine 1-phosphate + ADP (R08968, EC 2.7.1.162, 2.7.1.-). Catalysed by N-acetylmuramate 1-kinase: amgK.
  D-Fructose => D-Fructose 6-phosphate. ATP + D-Fructose <=> ADP + D-Fructose 6-phosphate (R00760, EC 2.7.1.4). Catalysed by fructokinase: ACETK8_16690.

Modules complete in this genome
  UDP-Glc biosynthesis, Glc => UDP-Glc (M00549)
  dTDP-L-Rha biosynthesis, Glc-1P => dTDP-L-Rha (M00793)
  UDP-GlcNAc biosynthesis, prokaryotes, Fru-6P => UDP-GlcNAc (M00909)
  UDP-MurNAc biosynthesis, Fru-6P => UDP-MurNAc (M00995)
  GDP-L-Fuc biosynthesis, GDP-Man => GDP-L-Fuc (M01016)
  UDP-GlcA/GalA biosynthesis, UDP-Glc => UDP-GlcA => UDP-GalA (M00999)
